Boundary Conditions - Misc in Homo sapiens
Subsystem of S1SBMLmodel (Benjamin-Reyes-S/MitoCore-curation-workflow), a genome-scale metabolic model of Homo sapiens. It holds 19 reactions.

1. r0899 Beta-alanine
   beta-Alanine [cytosol] => beta-Alanine [external] Closed in the default model.

2. FE2t iron (II) transport
   Fe2 [external] <=> Fe2 [cytosol]

3. H2Ot H2O transport via diffusion
   H2O [external] <=> H2O [cytosol]

4. Hct MitoCore Proton escape - cytosolic
   H [external] <=> H [cytosol]

5. Hmt MitoCore Proton escape - mitochondrial
   H [external] <=> H [mitochondrion]

6. SO3t MitoCore Sulfite
   Sulfite [external] => Sulfite [cytosol] Closed in the default model.

7. TSULt MitoCore Thiosulfate
   Thiosulfate [external] <=> Thiosulfate [cytosol]

8. r0940 hydrogen sulfide
   Hydrogen sulfide [cytosol] <=> Hydrogen sulfide [external]

9. CYANt Cyanide transport via diffusion (extracellular to cytosol)
   Cyanide ion [external] <=> Cyanide ion [cytosol]

10. TCYNTt Thiocyanate
   Thiocyanate [cytosol] <=> Thiocyanate [external]

11. r1423 Phosphate facilitated diffusion
   Orthophosphate [cytosol] <=> Orthophosphate [external]

12. FORt MitoCore Formate
   Formate [external] => Formate [cytosol] Closed in the default model.

13. FOLt MitoCore Folate
   Folate [external] => Folate [cytosol] Closed in the default model.

14. NADHt MitoCore NADH pool
   NADH [external] => NADH [cytosol] Closed in the default model.

15. NADt MitoCore NAD+ pool
   NAD [external] <=> NAD [cytosol]

16. NADHtm MitoCore NADH pool mitochondrial
   NADH [external] => NADH [mitochondrion] Closed in the default model.

17. NADtm MitoCore NAD+ pool mitochondrial
   NAD [external] => NAD [mitochondrion] Closed in the default model.

18. COt CO transporter via diffusion
   CO [cytosol] <=> CO [external]

19. NOt NO transport (diffusion)
   Nitric oxide [external] <=> Nitric oxide [cytosol]